Pentose phosphate pathway in an organism or community that the file does not name
Subsystem of SRR9205621.asm1 (Gibbons-Lab/2021_microbiome_course_data), a genome-scale metabolic model of an organism or community that the file does not name. It holds 12 reactions and 10 genes.
The model file names no subsystems; reactions are grouped by the subsystem or pathway that their identifiers have in BiGG, VMH, KEGG or MetaCyc, so a group may be only a fragment of its pathway.

1. Glucose 6-phosphate dehydrogenase, EC 1.1.1.363, 1.1.1.49
   D-Glucose 6-phosphate + NADP+ <=> 6-phospho-D-glucono-1,5-lactone + H+ + NADPH  (cytosol)
   Rhea 15841, 15842; KEGG R00835; MetaNetX MNXR99907

2. 6-phosphogluconolactonase, EC 3.1.1.31
   6-phospho-D-glucono-1,5-lactone + H2O => 6-Phospho-D-gluconate + H+  (cytosol)
   Genes: k141_15_56
   Rhea 12556, 12557; KEGG R02035; MetaNetX MNXR102539

3. 6-phosphogluconate dehydratase, EC 4.2.1.12
   6-Phospho-D-gluconate => 2-Dehydro-3-deoxy-D-gluconate 6-phosphate + H2O  (cytosol)
   Genes: k141_77_31
   Rhea 17277, 17278; KEGG R02036; MetaNetX MNXR97898

4. 2-dehydro-3-deoxy-phosphogluconate aldolase, EC 4.1.2.14, 4.1.2.55
   2-Dehydro-3-deoxy-D-gluconate 6-phosphate => Glyceraldehyde 3-phosphate + Pyruvate  (cytosol)
   Rhea 17089, 17090; KEGG R05605; MetaNetX MNXR97897

5. Transaldolase, EC 2.2.1.2
   Glyceraldehyde 3-phosphate + Sedoheptulose 7-phosphate <=> D-Erythrose 4-phosphate + D-Fructose 6-phosphate  (cytosol)
   Genes: k141_44_1
   Rhea 17053, 17054; KEGG R01827; MetaNetX MNXR104715

6. Sedoheptulose 1,7-bisphosphate D-glyceraldehyde-3-phosphate-lyase, EC 4.1.2.13
   Sedoheptulose 1,7-bisphosphate <=> Dihydroxyacetone phosphate + D-Erythrose 4-phosphate  (cytosol)
   Genes: k141_19_147
   Rhea 30167, 30168; KEGG R01829; MetaNetX MNXR99461

7. Transketolase, EC 2.2.1.1
   D-Erythrose 4-phosphate + D-Xylulose 5-phosphate <=> D-Fructose 6-phosphate + Glyceraldehyde 3-phosphate  (cytosol)
   Genes: k141_39_40
   Rhea 27626, 27627; KEGG R01830; MetaNetX MNXR104869

8. Transketolase, EC 2.2.1.1
   Alpha-D-Ribose 5-phosphate + D-Xylulose 5-phosphate <=> Glyceraldehyde 3-phosphate + Sedoheptulose 7-phosphate  (cytosol)
   Genes: k141_39_40
   MetaNetX MNXR104868

9. Phosphofructokinase (s7p), EC 2.7.1.11
   ATP + Sedoheptulose 7-phosphate => ADP + H+ + Sedoheptulose 1,7-bisphosphate  (cytosol)
   Genes: k141_38_144 or k141_46_108
   Rhea 31443, 31444; KEGG R01843; MetaNetX MNXR102510

10. Glucose 6 phosphate isomerase, EC 5.1.3.15, 5.3.1.9
   D-Glucose 6-phosphate <=> Beta D glucose 6 phosphate  (cytosol)
   Genes: k141_46_5
   MetaNetX MNXR99909

11. Ribose-5-phosphate isomerase, EC 5.3.1.6
   Alpha-D-Ribose 5-phosphate <=> D-Ribulose 5-phosphate  (cytosol)
   Genes: k141_65_46
   MetaNetX MNXR104084

12. Ribulose 5-phosphate 3-epimerase, EC 5.1.3.1
   D-Ribulose 5-phosphate <=> D-Xylulose 5-phosphate  (cytosol)
   Genes: k141_65_17
   Rhea 13677, 13678; KEGG R01529; MetaNetX MNXR104083

Genes: k141_77_31, k141_19_147, k141_46_5, k141_38_144, k141_46_108, k141_15_56, k141_65_17, k141_65_46, k141_44_1, k141_39_40